Transport, Inner Membrane in Escherichia coli str. K-12 substr. MG1655 (part 2 of 3)
Subsystem of eciML1515-bayesian (HanhanXioyoge/ECOMAP), a genome-scale metabolic model of Escherichia coli str. K-12 substr. MG1655. It holds 343 reactions and 216 genes.
The model file names no subsystems; reactions are grouped by the subsystem or pathway that their identifiers have in BiGG, VMH, KEGG or MetaCyc, so a group may be only a fragment of its pathway.

- H+ [periplasm] + Inosine [cytosol] + 0.44703 prot_P0ADL1 [cytosol] -> H+ [cytosol] + Inosine [periplasm]. Inosine transport out via proton antiport (perisplasm), encoded by nepI [b3662].
- ATP [cytosol] + H2O [cytosol] + KDO(2)-lipid [cytosol] + 17.6986 prot_P60752 [cytosol] -> ADP [cytosol] + H+ [cytosol] + KDO(2)-lipid [periplasm] + Phosphate [cytosol]. KDO(2)-lipid IV A transport via ABC system (periplasm), encoded by msbA [b0914].
- H+ [periplasm] + Lactose [periplasm] + 0.496827 prot_P02920 [cytosol] -> H+ [cytosol] + Lactose [cytosol]. Lactose transport via proton symport (periplasm), encoded by lacY [b0343].
- H+ [periplasm] + L-Leucine [periplasm] + 0.493686 prot_P0AD99 [cytosol] -> H+ [cytosol] + L-Leucine [cytosol]. L-leucine reversible transport via proton symport (periplasm), encoded by brnQ [b0401].
- H+ [periplasm] + Lipoate [periplasm] -> H+ [cytosol] + Lipoate [cytosol]. Lipoate transport via proton symport (periplasm), no gene assigned.
- ATP [cytosol] + H2O [cytosol] + L-Lysine [periplasm] + 2.35638 prot_P07109 [cytosol] + 1.10487 prot_P0AEU3 [cytosol] + 1.01355 prot_P52094 [cytosol] + 1.15101 prot_P09551 [cytosol] -> ADP [cytosol] + H+ [cytosol] + L-Lysine [cytosol] + Phosphate [cytosol]. L-lysine transport via ABC system (periplasm) (EC 3.6.3.21), encoded by hisQ [b2308] and hisP [b2306] and argT [b2310] and hisM [b2307].
- H+ [periplasm] + L-Lysine [periplasm] + 0.572393 prot_P25737 [cytosol] -> H+ [cytosol] + L-Lysine [cytosol]. L-lysine transport in via proton symport (periplasm), encoded by lysP [b2156].
- H+ [periplasm] + L-Lyxose [periplasm] + 0.398718 prot_P27125 [cytosol] -> H+ [cytosol] + L-Lyxose [cytosol]. L-Lyxose transport via proton symport (periplasm), encoded by rhaT [b3907].
- 2 H+ [periplasm] + D-Malate [periplasm] + 0.485427 prot_P0A830 [cytosol] -> 2 H+ [cytosol] + D-Malate [cytosol]. D-Malate transport via proton symport (2 H) (periplasm), encoded by dctA [b3528].
- ATP [cytosol] + H2O [cytosol] + Maltohexaose [periplasm] + 0.373426 prot_P68183 [cytosol] + 0.660672 prot_P02916 [cytosol] + 0.502784 prot_P0AEX9 [cytosol] + 0.949992 prot_P68187 [cytosol] -> ADP [cytosol] + H+ [cytosol] + Maltohexaose [cytosol] + Phosphate [cytosol]. Maltohexaose transport via ABC system (periplasm), encoded by malE [b4034] and malG [b4032] and malF [b4033] and malK [b4035].
- ATP [cytosol] + H2O [cytosol] + Maltopentaose [periplasm] + 0.374575 prot_P68183 [cytosol] + 0.662704 prot_P02916 [cytosol] + 0.50433 prot_P0AEX9 [cytosol] + 0.952913 prot_P68187 [cytosol] -> ADP [cytosol] + H+ [cytosol] + Maltopentaose [cytosol] + Phosphate [cytosol]. Maltopentaose transport via ABC system (periplasm), encoded by malK [b4035] and malG [b4032] and malF [b4033] and malE [b4034].
- ATP [cytosol] + H2O [cytosol] + Maltotriose [periplasm] + 0.307145 prot_P68183 [cytosol] + 0.543407 prot_P02916 [cytosol] + 0.413543 prot_P0AEX9 [cytosol] + 0.781374 prot_P68187 [cytosol] -> ADP [cytosol] + H+ [cytosol] + Maltotriose [cytosol] + Phosphate [cytosol]. Maltotriose transport via ABC system (periplasm) (EC 3.6.3), encoded by malE [b4034] and malK [b4035] and malF [b4033] and malG [b4032].
- ATP [cytosol] + H2O [cytosol] + Maltotetraose [periplasm] + 0.376123 prot_P68183 [cytosol] + 0.665444 prot_P02916 [cytosol] + 0.506416 prot_P0AEX9 [cytosol] + 0.956853 prot_P68187 [cytosol] -> ADP [cytosol] + H+ [cytosol] + Maltotetraose [cytosol] + Phosphate [cytosol]. Maltotetraose transport via ABC system (periplasm) (EC 3.6.3), encoded by malF [b4033] and malG [b4032] and malE [b4034] and malK [b4035].
- ATP [cytosol] + H2O [cytosol] + Maltose [periplasm] + 8.97535 prot_P68183 [cytosol] + 15.8793 prot_P02916 [cytosol] + 12.0845 prot_P0AEX9 [cytosol] + 22.8332 prot_P68187 [cytosol] -> ADP [cytosol] + H+ [cytosol] + Maltose [cytosol] + Phosphate [cytosol]. Maltose transport via ABC system (periplasm) (EC 3.6.3.19), encoded by malF [b4033] and malK [b4035] and malG [b4032] and malE [b4034].
- Maltose [periplasm] + Phosphoenolpyruvate [cytosol] + 0.0735893 prot_P19642 [cytosol] + 0.0118506 prot_P0AA04 [cytosol] + 0.0826017 prot_P08839 [cytosol] + 0.023718 prot_P69783 [cytosol] -> Maltose 6'-phosphate [cytosol] + Pyruvate [cytosol]. Maltose transport via PEP:Pyr PTS (periplasm), encoded by malX [b1621] and crr [b2417] and ptsH [b2415] and ptsI [b2416].
- D-Mannose 6-phosphate [periplasm] + 2 Phosphate [cytosol] + 0.540673 prot_P0AGC0 [cytosol] -> D-Mannose 6-phosphate [cytosol] + 2 Phosphate [periplasm]. Mannose-6-phosphate transport via phosphate antiport (periplasm), encoded by uhpT [b3666].
- 2(alpha-D-Mannosyl)-D-glycerate [periplasm] + Phosphoenolpyruvate [cytosol] + 0.0905367 prot_P54745 [cytosol] + 0.0118506 prot_P0AA04 [cytosol] + 0.0826017 prot_P08839 [cytosol] -> 2(alpha-D-Mannosyl-6-phosphate)-D-glycerate [cytosol] + Pyruvate [cytosol]. 2-O-alpha-mannosyl-D-glycerate transport via PEP:Pyr PTS (periplasm), encoded by ptsH [b2415] and mngA [b0731] and ptsI [b2416].
- D-Mannose [periplasm] + Phosphoenolpyruvate [cytosol] + 0.0455465 prot_P69797 [cytosol] + 0.0359142 prot_P69801 [cytosol] + 0.0402274 prot_P69805 [cytosol] + 0.0118506 prot_P0AA04 [cytosol] + 0.0826017 prot_P08839 [cytosol] -> D-Mannose 6-phosphate [cytosol] + Pyruvate [cytosol]. D-mannose transport via PEP:Pyr PTS (periplasm), encoded by manZ [b1819] and manY [b1818] and manX [b1817] and ptsI [b2416] and ptsH [b2415].
- H+ [periplasm] + Melibiose [cytosol] + 0.454466 prot_P31122 [cytosol] -> H+ [cytosol] + Melibiose [periplasm]. Melibiose transport in via antiport (periplasm), encoded by ydeA [b1528].
- Methanol [periplasm] <-> Methanol [cytosol]. Methanol reversible transport via diffusion (periplasm), no gene assigned.
- ATP [cytosol] + H2O [cytosol] + Methylphosphonic acid [periplasm] + 0.00933997 prot_P0DP69 [cytosol] + 0.015311 prot_P16682 [cytosol] + 0.0120579 prot_P16677 [cytosol] -> ADP [cytosol] + H+ [cytosol] + Methylphosphonic acid [cytosol] + Phosphate [cytosol]. Methylpshophonic acid abc transporter, encoded by phnE1 [b4104] and phnD [b4105] and phnC [b4106].
- ATP [cytosol] + H2O [cytosol] + D-Methionine [periplasm] + 0.437325 prot_P28635 [cytosol] + 0.691114 prot_P31547 [cytosol] + 1.12297 prot_P30750 [cytosol] -> ADP [cytosol] + H+ [cytosol] + D-Methionine [cytosol] + Phosphate [cytosol]. D-methionine transport via ABC system (periplasm), encoded by metI [b0198] and metN [b0199] and metQ [b0197].
- H+ [periplasm] + 1-O-methyl-Beta-D-glucuronate [periplasm] + 0.533205 prot_P0CE44 [cytosol] -> H+ [cytosol] + 1-O-methyl-Beta-D-glucuronate [cytosol]. 1-O-methyl-Beta-D-glucuronate transport via proton symport (periplasm), encoded by uidB [b1616].
- ATP [cytosol] + H2O [cytosol] + L-Methionine Sulfoxide [periplasm] -> ADP [cytosol] + H+ [cytosol] + L-Methionine Sulfoxide [cytosol] + Phosphate [cytosol]. L-methionine S-oxide transport via ABC system (periplasm), no gene assigned.
- ATP [cytosol] + H2O [cytosol] + L-methionine-R-sulfoxide [periplasm] -> ADP [cytosol] + H+ [cytosol] + L-methionine-R-sulfoxide [cytosol] + Phosphate [cytosol]. L-methionine R-oxide transport via ABC system (periplasm), no gene assigned.
- ATP [cytosol] + H2O [cytosol] + L-Methionine [periplasm] + 0.0590572 prot_P28635 [cytosol] + 0.0933294 prot_P31547 [cytosol] + 0.151648 prot_P30750 [cytosol] -> ADP [cytosol] + H+ [cytosol] + L-Methionine [cytosol] + Phosphate [cytosol]. L-methionine transport via ABC system (periplasm), encoded by metI [b0198] and metQ [b0197] and metN [b0199].
- H+ [periplasm] + S-Methyl-L-methionine [periplasm] + 0.539808 prot_Q47689 [cytosol] -> H+ [cytosol] + S-Methyl-L-methionine [cytosol]. S-methylmethionine permease (periplasm), encoded by mmuP [b0260].
- ATP [cytosol] + H2O [cytosol] + Methanesulfonate [periplasm] + 0.383317 prot_P0AAI1 [cytosol] + 0.399721 prot_P75851 [cytosol] + 0.238782 prot_P75853 [cytosol] -> ADP [cytosol] + H+ [cytosol] + Methanesulfonate [cytosol] + Phosphate [cytosol]. Methanesulfonate transport via ABC system (periplasm), encoded by ssuB [b0933] and ssuA [b0936] and ssuC [b0934].
- Nicotinate [periplasm] -> Nicotinate [cytosol]. Nicotinic acid uptake (periplasm), no gene assigned.
- NMN [periplasm] + 0.288419 prot_P0AFK2 [cytosol] -> NMN [cytosol]. NMN permease (periplasm), encoded by pnuC [b0751].
- H2O [cytosol] + NMN [periplasm] -> H+ [cytosol] + Nicotinamide [cytosol] + Alpha-D-Ribose 5-phosphate [cytosol]. NMN transport via NMN glycohydrolase (periplasm) (EC 3.2.2.14), no gene assigned.
- 2 H+ [periplasm] + Orotate [periplasm] + 0.485427 prot_P0A830 [cytosol] -> 2 H+ [cytosol] + Orotate [cytosol]. Orotate transport via proton symport (2 H) (periplasm), encoded by dctA [b3528].
- ATP [cytosol] + H2O [cytosol] + 1,2-didodecanoyl-sn-glycerol 3-phosphate [cytosol] + 7.34529 prot_P60752 [cytosol] -> ADP [cytosol] + H+ [cytosol] + 1,2-didodecanoyl-sn-glycerol 3-phosphate [periplasm] + Phosphate [cytosol]. Phosphatidate transport via ABC system (n-C12:0, periplasm), encoded by msbA [b0914].
- ATP [cytosol] + H2O [cytosol] + 1,2-ditetradecanoyl-sn-glycerol 3-phosphate [cytosol] + 7.93606 prot_P60752 [cytosol] -> ADP [cytosol] + H+ [cytosol] + 1,2-ditetradecanoyl-sn-glycerol 3-phosphate [periplasm] + Phosphate [cytosol]. Phosphatidate transport via ABC system (n-C14:0, periplasm), encoded by msbA [b0914].
- ATP [cytosol] + H2O [cytosol] + 1,2-ditetradec-7-enoyl-sn-glycerol 3-phosphate [cytosol] + 5.40522 prot_P60752 [cytosol] -> ADP [cytosol] + H+ [cytosol] + 1,2-ditetradec-7-enoyl-sn-glycerol 3-phosphate [periplasm] + Phosphate [cytosol]. Phosphatidate transport via ABC system (n-C14:1, periplasm), encoded by msbA [b0914].
- ATP [cytosol] + H2O [cytosol] + 1,2-dihexadecanoyl-sn-glycerol 3-phosphate [cytosol] + 20.3524 prot_P60752 [cytosol] -> ADP [cytosol] + H+ [cytosol] + 1,2-dihexadecanoyl-sn-glycerol 3-phosphate [periplasm] + Phosphate [cytosol]. Phosphatidate transport via ABC system (n-C16:0, periplasm), encoded by msbA [b0914].
- ATP [cytosol] + H2O [cytosol] + 1,2-dihexadec-9-enoyl-sn-glycerol 3-phosphate [cytosol] + 6.24529 prot_P60752 [cytosol] -> ADP [cytosol] + H+ [cytosol] + 1,2-dihexadec-9-enoyl-sn-glycerol 3-phosphate [periplasm] + Phosphate [cytosol]. Phosphatidate transport via ABC system (n-C16:1, periplasm), encoded by msbA [b0914].
- ATP [cytosol] + H2O [cytosol] + 1,2-dioctadecanoyl-sn-glycerol 3-phosphate [cytosol] + 22.814 prot_P60752 [cytosol] -> ADP [cytosol] + H+ [cytosol] + 1,2-dioctadecanoyl-sn-glycerol 3-phosphate [periplasm] + Phosphate [cytosol]. Phosphatidate transport via ABC system (n-C18:0, periplasm), encoded by msbA [b0914].
- ATP [cytosol] + H2O [cytosol] + 1,2-dioctadec-11-enoyl-sn-glycerol 3-phosphate [cytosol] + 7.01471 prot_P60752 [cytosol] -> ADP [cytosol] + H+ [cytosol] + 1,2-dioctadec-11-enoyl-sn-glycerol 3-phosphate [periplasm] + Phosphate [cytosol]. Phosphatidate transport via ABC system (n-C18:1, periplasm), encoded by msbA [b0914].
- ATP [cytosol] + H2O [cytosol] + Phosphatidylethanolamine (didodecanoyl, n-C12:0) [cytosol] + 0.298431 prot_P60752 [cytosol] -> ADP [cytosol] + H+ [cytosol] + Phosphatidylethanolamine (didodecanoyl, n-C12:0) [periplasm] + Phosphate [cytosol]. Phosphatidylethanolamine transport via ABC system (n-C12:0, periplasm), encoded by msbA [b0914].
- ATP [cytosol] + H2O [cytosol] + Phosphatidylethanolamine (ditetradecanoyl, n-C14:0) [cytosol] + 0.298431 prot_P60752 [cytosol] -> ADP [cytosol] + H+ [cytosol] + Phosphatidylethanolamine (ditetradecanoyl, n-C14:0) [periplasm] + Phosphate [cytosol]. Phosphatidylethanolamine transport via ABC system (n-C14:0, periplasm), encoded by msbA [b0914].
- ATP [cytosol] + H2O [cytosol] + Phosphatidylethanolamine (ditetradec-7-enoyl, n-C14:1) [cytosol] + 6.30118 prot_P60752 [cytosol] -> ADP [cytosol] + H+ [cytosol] + Phosphatidylethanolamine (ditetradec-7-enoyl, n-C14:1) [periplasm] + Phosphate [cytosol]. Phosphatidylethanolamine transport via ABC system (n-C14:1, periplasm), encoded by msbA [b0914].
- ATP [cytosol] + H2O [cytosol] + Phosphatidylethanolamine (dihexadecanoyl, n-C16:0) [cytosol] + 21.1651 prot_P60752 [cytosol] -> ADP [cytosol] + H+ [cytosol] + Phosphatidylethanolamine (dihexadecanoyl, n-C16:0) [periplasm] + Phosphate [cytosol]. Phosphatidylethanolamine transport via ABC system (n-C16:0, periplasm), encoded by msbA [b0914].
- ATP [cytosol] + H2O [cytosol] + Phosphatidylethanolamine (dihexadec-9enoyl, n-C16:1) [cytosol] + 0.298431 prot_P60752 [cytosol] -> ADP [cytosol] + H+ [cytosol] + Phosphatidylethanolamine (dihexadec-9enoyl, n-C16:1) [periplasm] + Phosphate [cytosol]. Phosphatidylethanolamine transport via ABC system (n-C16:1, periplasm), encoded by msbA [b0914].
- ATP [cytosol] + H2O [cytosol] + Phosphatidylethanolamine (dioctadecanoyl, n-C18:0) [cytosol] + 23.3918 prot_P60752 [cytosol] -> ADP [cytosol] + H+ [cytosol] + Phosphatidylethanolamine (dioctadecanoyl, n-C18:0) [periplasm] + Phosphate [cytosol]. Phosphatidylethanolamine transport via ABC system (n-C18:0, periplasm), encoded by msbA [b0914].
- ATP [cytosol] + H2O [cytosol] + Phosphatidylethanolamine (dioctadec-11-enoyl, n-C18:1) [cytosol] + 8.02392 prot_P60752 [cytosol] -> ADP [cytosol] + H+ [cytosol] + Phosphatidylethanolamine (dioctadec-11-enoyl, n-C18:1) [periplasm] + Phosphate [cytosol]. Phosphatidylethanolamine transport via ABC system (n-C18:1, periplasm), encoded by msbA [b0914].
- ATP [cytosol] + H2O [cytosol] + Phosphatidylglycerol (didodecanoyl, n-C12:0) [cytosol] + 5.84969 prot_P60752 [cytosol] -> ADP [cytosol] + H+ [cytosol] + Phosphatidylglycerol (didodecanoyl, n-C12:0) [periplasm] + Phosphate [cytosol]. Phosphatidylglycerol transport via ABC system (n-C12:0, periplasm), encoded by msbA [b0914].
- ATP [cytosol] + H2O [cytosol] + Phosphatidylglycerol (ditetradecanoyl, n-C14:0) [cytosol] + 18.6113 prot_P60752 [cytosol] -> ADP [cytosol] + H+ [cytosol] + Phosphatidylglycerol (ditetradecanoyl, n-C14:0) [periplasm] + Phosphate [cytosol]. Phosphatidylglycerol transport via ABC system (n-C14:0, periplasm), encoded by msbA [b0914].
- ATP [cytosol] + H2O [cytosol] + Phosphatidylglycerol (ditetradec-7-enoyl, n-C14:1) [cytosol] + 4.84318 prot_P60752 [cytosol] -> ADP [cytosol] + H+ [cytosol] + Phosphatidylglycerol (ditetradec-7-enoyl, n-C14:1) [periplasm] + Phosphate [cytosol]. Phosphatidylglycerol transport via ABC system (n-C14:1, periplasm), encoded by msbA [b0914].
- ATP [cytosol] + H2O [cytosol] + Phosphatidylglycerol (dihexadecanoyl, n-C16:0) [cytosol] + 21.3071 prot_P60752 [cytosol] -> ADP [cytosol] + H+ [cytosol] + Phosphatidylglycerol (dihexadecanoyl, n-C16:0) [periplasm] + Phosphate [cytosol]. Phosphatidylglycerol transport via ABC system (n-C16:0, periplasm), encoded by msbA [b0914].
- ATP [cytosol] + H2O [cytosol] + Phosphatidylglycerol (dihexadec-9-enoyl, n-C16:1) [cytosol] + 0.298431 prot_P60752 [cytosol] -> ADP [cytosol] + H+ [cytosol] + Phosphatidylglycerol (dihexadec-9-enoyl, n-C16:1) [periplasm] + Phosphate [cytosol]. Phosphatidylglycerol transport via ABC system (n-C16:1, periplasm), encoded by msbA [b0914].
- ATP [cytosol] + H2O [cytosol] + Phosphatidylglycerol (dioctadecanoyl, n-C18:0) [cytosol] + 0.298431 prot_P60752 [cytosol] -> ADP [cytosol] + H+ [cytosol] + Phosphatidylglycerol (dioctadecanoyl, n-C18:0) [periplasm] + Phosphate [cytosol]. Phosphatidylglycerol transport via ABC system (n-C18:0, periplasm), encoded by msbA [b0914].
- ATP [cytosol] + H2O [cytosol] + Phosphatidylglycerol (dioctadec-11-enoyl, n-C18:1) [cytosol] + 0.298431 prot_P60752 [cytosol] -> ADP [cytosol] + H+ [cytosol] + Phosphatidylglycerol (dioctadec-11-enoyl, n-C18:1) [periplasm] + Phosphate [cytosol]. Phosphatidylglycerol transport via ABC system (n-C18:1, periplasm), encoded by msbA [b0914].
- ATP [cytosol] + H2O [cytosol] + Phosphatidylglycerophosphate (didodecanoyl, n-C12:0) [cytosol] + 5.64762 prot_P60752 [cytosol] -> ADP [cytosol] + H+ [cytosol] + Phosphatidylglycerophosphate (didodecanoyl, n-C12:0) [periplasm] + Phosphate [cytosol]. Phosphatidylglycerophosphate transport via ABC system (n-C12:0, periplasm), encoded by msbA [b0914].
- ATP [cytosol] + H2O [cytosol] + Phosphatidylglycerophosphate (ditetradecanoyl, n-C14:0) [cytosol] + 6.50219 prot_P60752 [cytosol] -> ADP [cytosol] + H+ [cytosol] + Phosphatidylglycerophosphate (ditetradecanoyl, n-C14:0) [periplasm] + Phosphate [cytosol]. Phosphatidylglycerophosphate transport via ABC system (n-C14:0, periplasm), encoded by msbA [b0914].
- ATP [cytosol] + H2O [cytosol] + Phosphatidylglycerophosphate (ditetradec-7-enoyl, n-C14:1) [cytosol] + 4.48973 prot_P60752 [cytosol] -> ADP [cytosol] + H+ [cytosol] + Phosphatidylglycerophosphate (ditetradec-7-enoyl, n-C14:1) [periplasm] + Phosphate [cytosol]. Phosphatidylglycerophosphate transport via ABC system (n-C14:1, periplasm), encoded by msbA [b0914].
- ATP [cytosol] + H2O [cytosol] + Phosphatidylglycerophosphate (dihexadecanoyl, n-C16:0) [cytosol] + 0.298431 prot_P60752 [cytosol] -> ADP [cytosol] + H+ [cytosol] + Phosphatidylglycerophosphate (dihexadecanoyl, n-C16:0) [periplasm] + Phosphate [cytosol]. Phosphatidylglycerophosphate transport via ABC system (n-C16:0, periplasm), encoded by msbA [b0914].
- ATP [cytosol] + H2O [cytosol] + Phosphatidylglycerophosphate (dihexadec-9-enoyl, n-C16:1) [cytosol] + 0.298431 prot_P60752 [cytosol] -> ADP [cytosol] + H+ [cytosol] + Phosphatidylglycerophosphate (dihexadec-9-enoyl, n-C16:1) [periplasm] + Phosphate [cytosol]. Phosphatidylglycerophosphate transport via ABC system (n-C16:1, periplasm), encoded by msbA [b0914].
- ATP [cytosol] + H2O [cytosol] + Phosphatidylglycerophosphate (dioctadecanoyl, n-C18:0) [cytosol] + 0.298431 prot_P60752 [cytosol] -> ADP [cytosol] + H+ [cytosol] + Phosphatidylglycerophosphate (dioctadecanoyl, n-C18:0) [periplasm] + Phosphate [cytosol]. Phosphatidylglycerophosphate transport via ABC system (n-C18:0, periplasm), encoded by msbA [b0914].
- ATP [cytosol] + H2O [cytosol] + Phosphatidylglycerophosphate (dioctadec-11-enoyl, n-C18:1) [cytosol] + 5.86239 prot_P60752 [cytosol] -> ADP [cytosol] + H+ [cytosol] + Phosphatidylglycerophosphate (dioctadec-11-enoyl, n-C18:1) [periplasm] + Phosphate [cytosol]. Phosphatidylglycerophosphate transport via ABC system (n-C18:1, periplasm), encoded by msbA [b0914].
- ATP [cytosol] + H2O [cytosol] + Protoheme [cytosol] + 0.189719 prot_P69490 [cytosol] + 0.0830249 prot_P0ABM5 [cytosol] + 0.298922 prot_P0ABM1 [cytosol] + 0.253191 prot_P0ABL8 [cytosol] + 0.247124 prot_P33931 [cytosol] -> ADP [cytosol] + H+ [cytosol] + Protoheme [periplasm] + Phosphate [cytosol]. Protoheme transport via ABC system (periplasm) (EC 3.6.3.41), encoded by ccmD [b2198] and ccmC [b2199] and ccmE [b2197] and ccmB [b2200] and ccmA [b2201].
- L-Phenylalanine [cytosol] + 0.336955 prot_P46136 [cytosol] -> L-Phenylalanine [periplasm]. L-phenylalanine transport out (periplasm), encoded by yddG [b1473].
- Sodium [periplasm] + (R)-Pantothenate [periplasm] + 0.552532 prot_P16256 [cytosol] -> Sodium [cytosol] + (R)-Pantothenate [cytosol]. Pantothenate sodium symporter (periplasm), encoded by panF [b3258].
- Sodium [periplasm] + Propionate (n-C3:0) [periplasm] + 0.580598 prot_P07117 [cytosol] -> Sodium [cytosol] + Propionate (n-C3:0) [cytosol]. Na+/Propionate symporter (periplasm), encoded by putP [b1015].
- ATP [cytosol] + H2O [cytosol] + L-Prolinylglycine [periplasm] + 0.508838 prot_P37313 [cytosol] + 0.485591 prot_P0AAG0 [cytosol] + 0.437688 prot_P0AEG1 [cytosol] + 0.507985 prot_P0AEF8 [cytosol] + 0.816823 prot_P23847 [cytosol] -> ADP [cytosol] + H+ [cytosol] + Phosphate [cytosol] + L-Prolinylglycine [cytosol]. L-Prolinylglycine (Pro-Gly) transport via ABC system (periplasm), encoded by dppA [b3544] and dppC [b3542] and dppF [b3540] and dppD [b3541] and dppB [b3543].
- ATP [cytosol] + H2O [cytosol] + L-Proline [periplasm] + 1.82708 prot_P14175 [cytosol] + 1.55639 prot_P14176 [cytosol] + 0.745159 prot_P0AFM2 [cytosol] -> ADP [cytosol] + H+ [cytosol] + Phosphate [cytosol] + L-Proline [cytosol]. L-proline transport via ABC system (periplasm), encoded by proV [b2677] and proW [b2678] and proX [b2679].
- Sodium [periplasm] + L-Proline [periplasm] + 0.580598 prot_P07117 [cytosol] -> Sodium [cytosol] + L-Proline [cytosol]. Na+/Proline-L symporter (periplasm), encoded by putP [b1015].
- H+ [periplasm] + Psicoselysine [periplasm] + 0.508301 prot_P45539 [cytosol] -> H+ [cytosol] + Psicoselysine [cytosol]. Psicoselysine transport via proton symport (periplasm), encoded by frlA [b3370].
- Pseudouridine [periplasm] + 0.464017 prot_P33024 [cytosol] -> Pseudouridine [cytosol]. Pseudouridine transport via permease, encoded by psuT [b2164].
- Poly-?-1,6-N-acetyl-D-glucosamine [cytosol] + 0.0638175 prot_P69432 [cytosol] + 0.201452 prot_P75905 [cytosol] -> Poly-?-1,6-N-acetyl-D-glucosamine [periplasm]. Transport of poly-?-1,6-N-acetyl-D-glucosamine (poly-?-1,6-N-acetyl-D-glucosamine synthase), encoded by pgaD [b1021] and pgaC [b1022].
- Pyridoxamine [periplasm] -> Pyridoxamine [cytosol]. Pyridoxamine import, no gene assigned.
- Pyridoxine [periplasm] -> Pyridoxine [cytosol]. Pyridoxine import, no gene assigned.
- Pyridoxal [periplasm] -> Pyridoxal [cytosol]. Pyridoxal import, no gene assigned.
- H+ [periplasm] + L-Rhamnose [periplasm] + 0.398718 prot_P27125 [cytosol] -> H+ [cytosol] + L-Rhamnose [cytosol]. L-rhamnose transport via proton symport (periplasm), encoded by rhaT [b3907].
- Phosphoenolpyruvate [cytosol] + D-Sorbitol [periplasm] + 0.0118506 prot_P0AA04 [cytosol] + 0.0826017 prot_P08839 [cytosol] + 0.0267446 prot_P56579 [cytosol] + 0.0433164 prot_P56580 [cytosol] + 0.0172891 prot_P05706 [cytosol] -> Pyruvate [cytosol] + D-Sorbitol 6-phosphate [cytosol]. D-sorbitol transport via PEP:Pyr PTS (periplasm), encoded by ptsI [b2416] and srlB [b2704] and srlE [b2703] and srlA [b2702] and ptsH [b2415].
- H+ [periplasm] + Shikimate [periplasm] + 0.510865 prot_P76350 [cytosol] -> H+ [cytosol] + Shikimate [cytosol]. Shikimate transport in via proton symport (periplasm), encoded by shiA [b1981].
- H+ [periplasm] + Spermidine [cytosol] + 0.125214 prot_P69210 [cytosol] + 0.140118 prot_P69212 [cytosol] -> H+ [cytosol] + Spermidine [periplasm]. Spermidine transport out via proton antiport (periplasm), encoded by mdtJ [b1600] and mdtI [b1599].
- Sulphoquinovose [periplasm] + 0.551004 prot_P32136 [cytosol] -> Sulphoquinovose [cytosol]. Sulfoquinovose transporter, encoded by yihO [b3876].
- Phosphoenolpyruvate [cytosol] + Sucrose [periplasm] + 0.0118506 prot_P0AA04 [cytosol] + 0.0826017 prot_P08839 [cytosol] + 0.023718 prot_P69783 [cytosol] + 0.0647199 prot_P77272 [cytosol] -> Pyruvate [cytosol] + Sucrose 6-phosphate [cytosol]. Sucrose transport via PEP:Pyr  (periplasm), encoded by crr [b2417] and ptsH [b2415] and ptsI [b2416] and murP [b2429].
- ATP [cytosol] + H2O [cytosol] + Sulfoacetate [periplasm] + 0.364022 prot_P0AAI1 [cytosol] + 0.3796 prot_P75851 [cytosol] + 0.226762 prot_P75853 [cytosol] -> ADP [cytosol] + H+ [cytosol] + Phosphate [cytosol] + Sulfoacetate [cytosol]. Sulfoacetate transport via ABC system (periplasm), encoded by ssuC [b0934] and ssuB [b0933] and ssuA [b0936].
- ATP [cytosol] + H2O [cytosol] + Taurine [periplasm] + 0.697707 prot_Q47537 [cytosol] + 1.15234 prot_Q47538 [cytosol] + 1.21403 prot_Q47539 [cytosol] -> ADP [cytosol] + H+ [cytosol] + Phosphate [cytosol] + Taurine [cytosol]. Taurine transport via ABC system (periplasm) (EC 3.6.3.36), encoded by tauA [b0365] and tauC [b0367] and tauB [b0366].
- Protein disulfide isomerase II (oxidized) [periplasm] + Fused thiol:disulfide interchange protein (reduced) [cytosol] + 1.97701 prot_P0AEG6 [cytosol] + 4.76813 prot_P36655 [cytosol] -> Protein disulfide isomerase II (reduced) [periplasm] + Fused thiol:disulfide interchange protein (oxidized) [cytosol]. Thiol:disulfide reductase (DsbC), encoded by dsbC [b2893] and dsbD [b4136].
- Fused thiol:disulfide interchange protein (reduced) [cytosol] + Periplasmic disulfide isomerase/thiol-disulphide oxidase (oxidized) [periplasm] + 2.12153 prot_P77202 [cytosol] + 4.76813 prot_P36655 [cytosol] -> Fused thiol:disulfide interchange protein (oxidized) [cytosol] + Periplasmic disulfide isomerase/thiol-disulphide oxidase (reduced) [periplasm]. Thiol:disulfide reductase (DsbG), encoded by dsbG [b0604] and dsbD [b4136].
- ATP [cytosol] + H2O [cytosol] + Thiamin [periplasm] + 0.182125 prot_P31548 [cytosol] + 0.433716 prot_P31549 [cytosol] + 0.131729 prot_P31550 [cytosol] -> ADP [cytosol] + H+ [cytosol] + Phosphate [cytosol] + Thiamin [cytosol]. Thiamine transport via ABC system (periplasm), encoded by thiQ [b0066] and thiB [b0068] and thiP [b0067].
- ATP [cytosol] + H2O [cytosol] + L-Threonine [periplasm] + 0.915015 prot_P22731 [cytosol] + 0.98864 prot_P0A9S7 [cytosol] + 1.60915 prot_P22729 [cytosol] + 1.14706 prot_P0AEX7 [cytosol] + 1.35899 prot_P0AD96 [cytosol] -> ADP [cytosol] + H+ [cytosol] + Phosphate [cytosol] + L-Threonine [cytosol]. L-threonine transport via ABC system (periplasm), encoded by livM [b3456] and livG [b3455] and livJ [b3460] and livH [b3457] and livF [b3454].
- H+ [periplasm] + L-Threonine [periplasm] + 0.522212 prot_P0AAD8 [cytosol] -> H+ [cytosol] + L-Threonine [cytosol]. L-threonine reversible transport via proton symport (periplasm), encoded by tdcC [b3116].
- Sodium [periplasm] + L-Threonine [periplasm] + 0.464509 prot_P0AGE4 [cytosol] -> Sodium [cytosol] + L-Threonine [cytosol]. L-threonine  via sodium symport (periplasm), encoded by sstT [b3089].
- H+ [periplasm] + Thymine [cytosol] -> H+ [cytosol] + Thymine [periplasm]. Thymine transport out via proton antiport (periplasm), no gene assigned.
- Phosphoenolpyruvate [cytosol] + Trehalose [periplasm] + 0.00297441 prot_P0AA04 [cytosol] + 0.0207325 prot_P08839 [cytosol] + 0.00595307 prot_P69783 [cytosol] + 0.0166615 prot_P36672 [cytosol] -> Pyruvate [cytosol] + Alpha,alpha'-Trehalose 6-phosphate [cytosol]. Trehalose transport via PEP:Pyr PTS (periplasm) (EC 2.7.1.69), encoded by crr [b2417] and treB [b4240] and ptsI [b2416] and ptsH [b2415].
- L-Tryptophan [cytosol] + 0.336955 prot_P46136 [cytosol] -> L-Tryptophan [periplasm]. L-tryptophan transport out (periplasm), encoded by yddG [b1473].
- L-Tyrosine [cytosol] + 0.336955 prot_P46136 [cytosol] -> L-Tyrosine [periplasm]. L-tyrosine transport out (periplasm), encoded by yddG [b1473].
- H+ [periplasm] + Urate [periplasm] + 0.55297 prot_Q46821 [cytosol] -> H+ [cytosol] + Urate [cytosol]. Uric acid transporter, encoded by uacT [b2888].
- Uracil [cytosol] -> Uracil [periplasm]. Uracil export via facillitated diffusion (periplasm), no gene assigned.
- Urea [periplasm] <-> Urea [cytosol]. Urea transport via facilitate diffusion (periplasm), encoded by glpF [b3927].
- ATP [cytosol] + H2O [cytosol] + L-Valine [periplasm] + 1.98662 prot_P22731 [cytosol] + 2.14648 prot_P0A9S7 [cytosol] + 3.4937 prot_P22729 [cytosol] + 2.49042 prot_P0AEX7 [cytosol] + 2.95056 prot_P0AD96 [cytosol] -> ADP [cytosol] + H+ [cytosol] + Phosphate [cytosol] + L-Valine [cytosol]. L-valine transport via ABC system (periplasm), encoded by livH [b3457] and livM [b3456] and livJ [b3460] and livG [b3455] and livF [b3454].
- H+ [periplasm] + L-Valine [periplasm] + 0.493686 prot_P0AD99 [cytosol] -> H+ [cytosol] + L-Valine [cytosol]. L-valine reversible transport via proton symport (periplasm), encoded by brnQ [b0401].
- H+ [periplasm] + L-Xylulose [periplasm] + 0.187137 prot_P37674 [cytosol] + 0.484701 prot_P37675 [cytosol] + 0.384295 prot_P37676 [cytosol] -> H+ [cytosol] + L-Xylulose [cytosol]. L-xylulose transport in via proton symport (periplasm), encoded by yiaM [b3577] and yiaN [b3578] and yiaO [b3579].
- ATP [cytosol] + H2O [cytosol] + D-Xylose [periplasm] + 0.344979 prot_P37387 [cytosol] + 1.09033 prot_P37388 [cytosol] + 0.792234 prot_P0AGI4 [cytosol] -> ADP [cytosol] + H+ [cytosol] + Phosphate [cytosol] + D-Xylose [cytosol]. D-xylose transport via ABC system (periplasm), encoded by xylH [b3568] and xylF [b3566] and xylG [b3567].
- H+ [periplasm] + D-Xylose [periplasm] + 0.572735 prot_P0AGF4 [cytosol] -> H+ [cytosol] + D-Xylose [cytosol]. D-xylose transport in via proton symport (periplasm), encoded by xylE [b4031].
- (R)-Propane-1,2-diol [periplasm] -> (R)-Propane-1,2-diol [cytosol]. (R)-Propane-1,2-diol facilitated transport (periplasm), no gene assigned.
- (R)-Propane-1,2-diol [cytosol] -> (R)-Propane-1,2-diol [periplasm]. (R)-Propane-1,2-diol facilitated transport (periplasm) (reversible), no gene assigned.